Amino sugar and nucleotide sugar metabolism - Streptococcus constellatus subsp. pharyngis C1050
KEGG pathway scg00520
Organism: Streptococcus constellatus subsp. pharyngis C1050 (Prokaryotes > Bacteria > Bacilli > Streptococcus)
Derived from the reference map by orthology, which does not show that the pathway is active here.
Class: Metabolism > Glycan biosynthesis and metabolism

UDP-MurNAc biosynthesis, Fru-6P => UDP-MurNAc (module M00995, complete in this genome):
(1) D-Fructose 6-phosphate => D-Glucosamine 6-phosphate. L-Glutamine + D-Fructose 6-phosphate <=> L-Glutamate + D-Glucosamine 6-phosphate (R00768, EC 2.6.1.16). Catalysed by glutamine---fructose-6-phosphate transaminase (isomerizing): glmS (SCI_1724).
(2) D-Glucosamine 6-phosphate <=> alpha-D-Glucosamine 1-phosphate. alpha-D-Glucosamine 1-phosphate <=> D-Glucosamine 6-phosphate (R02060, EC 5.4.2.10). Catalysed by phosphoglucosamine mutase: glmM (SCI_1097).
(3) alpha-D-Glucosamine 1-phosphate => N-Acetyl-alpha-D-glucosamine 1-phosphate. Acetyl-CoA + alpha-D-Glucosamine 1-phosphate <=> CoA + N-Acetyl-alpha-D-glucosamine 1-phosphate (R05332, EC 2.3.1.157). Catalysed by bifunctional UDP-N-acetylglucosamine pyrophosphorylase / glucosamine-1-phosphate N-acetyltransferase: glmU (SCI_0557).
(4) N-Acetyl-alpha-D-glucosamine 1-phosphate => UDP-N-acetyl-alpha-D-glucosamine. UTP + N-Acetyl-alpha-D-glucosamine 1-phosphate <=> Diphosphate + UDP-N-acetyl-alpha-D-glucosamine (R00416, EC 2.7.7.23). Catalysed by bifunctional UDP-N-acetylglucosamine pyrophosphorylase / glucosamine-1-phosphate N-acetyltransferase: glmU.
(5) UDP-N-acetyl-alpha-D-glucosamine => UDP-N-acetyl-3-(1-carboxyvinyl)-D-glucosamine. Phosphoenolpyruvate + UDP-N-acetyl-alpha-D-glucosamine <=> UDP-N-acetyl-3-(1-carboxyvinyl)-D-glucosamine + Orthophosphate (R00660, EC 2.5.1.7). Catalysed by UDP-N-acetylglucosamine 1-carboxyvinyltransferase: murA1 (SCI_0671), murA (SCI_0868).
(6) UDP-N-acetyl-3-(1-carboxyvinyl)-D-glucosamine => UDP-N-acetylmuramate. UDP-N-acetylmuramate + NAD+ <=> UDP-N-acetyl-3-(1-carboxyvinyl)-D-glucosamine + NADH + H+ (R03191, EC 1.3.1.98). Catalysed by UDP-N-acetylmuramate dehydrogenase: murB (SCI_1079). Alternatively: UDP-N-acetylmuramate + NADP+ <=> UDP-N-acetyl-3-(1-carboxyvinyl)-D-glucosamine + NADPH + H+ (R03192, EC 1.3.1.98). Catalysed by UDP-N-acetylmuramate dehydrogenase: murB.

UDP-Glc biosynthesis, Glc => UDP-Glc (module M00549, complete in this genome):
(1) alpha-D-Glucose => alpha-D-Glucose 6-phosphate. ATP + alpha-D-Glucose <=> ADP + alpha-D-Glucose 6-phosphate (R01786, EC 2.7.1.2). Catalysed by glucokinase: glcK (SCI_1017).
(2) alpha-D-Glucose 6-phosphate <=> D-Glucose 1-phosphate. D-Glucose 1-phosphate <=> alpha-D-Glucose 6-phosphate (R00959, EC 5.4.2.2). Catalysed by phosphoglucomutase: SCI_0682, pgm (SCI_0746).
(3) D-Glucose 1-phosphate <=> UDP-glucose. UTP + D-Glucose 1-phosphate <=> Diphosphate + UDP-glucose (R00289, EC 2.7.7.9). Catalysed by UTP--glucose-1-phosphate uridylyltransferase: galU (SCI_1751).

UDP-Gal biosynthesis, Gal => UDP-Gal (module M00554, complete in this genome):
(1) alpha-D-Galactose => alpha-D-Galactose 1-phosphate. ATP + alpha-D-Galactose <=> ADP + alpha-D-Galactose 1-phosphate (R01092, EC 2.7.1.6). Catalysed by galactokinase: galK (SCI_0767).
(2) alpha-D-Galactose 1-phosphate <=> UDP-alpha-D-galactose. UDP-glucose + alpha-D-Galactose 1-phosphate <=> D-Glucose 1-phosphate + UDP-alpha-D-galactose (R00955, EC 2.7.7.12). Catalysed by UDPglucose--hexose-1-phosphate uridylyltransferase: SCI_0768.

Further reactions:
- UDP-glucose => UDP-glucuronate. UDP-glucose + H2O + 2 NAD+ <=> UDP-glucuronate + 2 NADH + 2 H+ (R00286, EC 1.1.1.22). Catalysed by UDPglucose 6-dehydrogenase: SCI_0838.
- D-Fructose 6-phosphate <=> D-Mannose 6-phosphate. D-Mannose 6-phosphate <=> D-Fructose 6-phosphate (R00772, EC 5.3.1.8). Catalysed by mannose-6-phosphate isomerase: manA (SCI_1586).
- UDP-glucose <=> UDP-alpha-D-galactose (R00291, EC 5.1.3.2). Catalysed by UDP-glucose 4-epimerase: galE (SCI_1185), galE1 (SCI_1930).
- D-Glucosamine 6-phosphate => D-Fructose 6-phosphate. D-Glucosamine 6-phosphate + H2O <=> D-Fructose 6-phosphate + Ammonia (R00765, EC 3.5.99.6). Catalysed by glucosamine-6-phosphate deaminase: nagB (SCI_0602).
- N-Acetyl-D-mannosamine 6-phosphate <=> N-Acetyl-D-glucosamine 6-phosphate. N-Acetyl-D-glucosamine 6-phosphate <=> N-Acetyl-D-mannosamine 6-phosphate (R02087, EC 5.1.3.9). Catalysed by N-acylglucosamine-6-phosphate 2-epimerase: nanE (SCI_0111).
- N-Acetyl-D-glucosamine 6-phosphate => D-Glucosamine 6-phosphate. N-Acetyl-D-glucosamine 6-phosphate + H2O <=> D-Glucosamine 6-phosphate + Acetate (R02059, EC 3.5.1.25). Catalysed by N-acetylglucosamine-6-phosphate deacetylase: nagA (SCI_0355).
- alpha-D-Glucose 6-phosphate <=> beta-D-Fructose 6-phosphate (R02740, EC 5.3.1.9). Catalysed by glucose-6-phosphate isomerase: pgi (SCI_0169).
- alpha-D-Glucose 6-phosphate <=> D-Fructose 6-phosphate (R13199, EC 5.3.1.9). Catalysed by glucose-6-phosphate isomerase: pgi.
- D-Glucose 1-phosphate <=> ADP-glucose. ATP + D-Glucose 1-phosphate <=> Diphosphate + ADP-glucose (R00948, EC 2.7.7.27). Catalysed by glucose-1-phosphate adenylyltransferase: glgC (SCI_0658), glgD (SCI_0659).
- D-Glucose 1-phosphate => dTDP-glucose. dTTP + D-Glucose 1-phosphate <=> Diphosphate + dTDP-glucose (R02328, EC 2.7.7.24). Catalysed by glucose-1-phosphate thymidylyltransferase: rmlA (SCI_1188).
- D-Mannose => D-Mannose 6-phosphate. Protein N(pi)-phospho-L-histidine + D-Mannose <=> Protein histidine + D-Mannose 6-phosphate (R02630, EC 2.7.1.191). Catalysed by mannose PTS system EIIA component: SCI_0074; mannose PTS system EIIAB component: manL (SCI_0332); mannose PTS system EIIC component: SCI_0072, manM (SCI_0331); mannose PTS system EIID component: SCI_0073, manN (SCI_0330).
- D-Fructose => D-Fructose 6-phosphate. ATP + D-Fructose <=> ADP + D-Fructose 6-phosphate (R00760, EC 2.7.1.4). Catalysed by fructokinase: scrK (SCI_1597).
- D-Glucose => alpha-D-Glucose 6-phosphate. Protein N(pi)-phospho-L-histidine + D-Glucose <=> Protein histidine + alpha-D-Glucose 6-phosphate (R02738, EC 2.7.1.199). Catalysed by maltose/glucose PTS system EIICB component: SCI_1815.
- N-Acetyl-D-galactosamine => N-Acetyl-D-galactosamine 6-phosphate. N-Acetyl-D-galactosamine + Protein N(pi)-phospho-L-histidine <=> N-Acetyl-D-galactosamine 6-phosphate + Protein histidine (R08366, EC 2.7.1.-). Catalysed by N-acetylgalactosamine PTS system EIIA component: SCI_1636, SCI_1695; N-acetylgalactosamine PTS system EIIB component: SCI_1634; N-acetylgalactosamine PTS system EIIC component: SCI_1633; N-acetylgalactosamine PTS system EIID component: SCI_1632.
- D-Galactosamine => D-Galactosamine 6-phosphate. D-Galactosamine + Protein N(pi)-phospho-L-histidine <=> D-Galactosamine 6-phosphate + Protein histidine (R08367, EC 2.7.1.-). Catalysed by N-acetylgalactosamine PTS system EIIA component: SCI_1636, SCI_1695.

Modules complete in this genome:
- UDP-Glc biosynthesis, Glc => UDP-Glc (M00549)
- UDP-Gal biosynthesis, Gal => UDP-Gal (M00554)
- UDP-GlcNAc biosynthesis, prokaryotes, Fru-6P => UDP-GlcNAc (M00909)
- UDP-MurNAc biosynthesis, Fru-6P => UDP-MurNAc (M00995)
